Microbial metabolism in diverse environments - Massilia sp. NR 4-1 (part 1 of 2)
KEGG pathway mnr01120
Organism: Massilia sp. NR 4-1 (Prokaryotes > Bacteria > Betaproteobacteria > Massilia)
Derived from the reference map by orthology, which does not show that the pathway is active here.
Class: Pathway map

Methylcitrate cycle (module M00982, complete in this genome):
Step 1: Oxaloacetate + Propanoyl-CoA <=> 2-Methylcitrate. 2-Methylcitrate + CoA <=> Propanoyl-CoA + Oxaloacetate + H2O (R00931, EC 2.3.3.5). Catalysed by 2-methylcitrate synthase: ACZ75_11445.
Step 2: 2-Methylcitrate <=> 2-Methyl-trans-aconitate. 2-Methylcitrate <=> 2-Methyl-trans-aconitate + H2O (R11263, EC 4.2.1.117). Catalysed by 2-methylcitrate dehydratase (2-methyl-trans-aconitate forming): ACZ75_11440.
Step 3: 2-Methyl-trans-aconitate <=> (Z)-But-2-ene-1,2,3-tricarboxylate (R11264, EC 5.3.3.-). Catalysed by 2-methylaconitate isomerase: ACZ75_11435.
Step 4: (Z)-But-2-ene-1,2,3-tricarboxylate <=> (2S,3R)-3-Hydroxybutane-1,2,3-tricarboxylate. (2S,3R)-3-Hydroxybutane-1,2,3-tricarboxylate <=> (Z)-But-2-ene-1,2,3-tricarboxylate + H2O (R04425, EC 4.2.1.99). Catalysed by aconitate hydratase A / 2-methylisocitrate dehydratase: acnA (ACZ75_26565).
Step 5: (2S,3R)-3-Hydroxybutane-1,2,3-tricarboxylate <=> Succinate. (2S,3R)-3-Hydroxybutane-1,2,3-tricarboxylate <=> Pyruvate + Succinate (R00409, EC 4.1.3.30). Catalysed by isocitrate/methylisocitrate lyase: ACZ75_01630; methylisocitrate lyase: prpB (ACZ75_11450).
Step 6: Succinate <=> Fumarate. Quinone + Succinate <=> Hydroquinone + Fumarate (R02164, EC 1.3.5.1). Catalysed by succinate dehydrogenase flavoprotein subunit: ACZ75_26600; succinate dehydrogenase iron-sulfur subunit: sdhB (ACZ75_26605); succinate dehydrogenase cytochrome b subunit: ACZ75_26590; succinate dehydrogenase membrane anchor subunit: ACZ75_26595.
Step 7: Fumarate <=> (S)-Malate. (S)-Malate <=> Fumarate + H2O (R01082, EC 4.2.1.2). Catalysed by fumarate hydratase, class I: ACZ75_12935; fumarate hydratase, class II: ACZ75_12300.
Step 8: (S)-Malate <=> Oxaloacetate. (S)-Malate + NAD+ <=> Oxaloacetate + NADH + H+ (R00342, EC 1.1.1.37). Catalysed by malate dehydrogenase: ACZ75_26580.

Pentose phosphate pathway, non-oxidative phase, fructose-6P => ribose-5P (module M00007, complete in this genome):
Step 1: D-Fructose 6-phosphate + D-Glyceraldehyde 3-phosphate <=> D-Erythrose 4-phosphate + D-Xylulose 5-phosphate (R01067, EC 2.2.1.1). Catalysed by transketolase: ACZ75_13230.
Step 2: D-Erythrose 4-phosphate + D-Fructose 6-phosphate <=> Sedoheptulose 7-phosphate + D-Glyceraldehyde 3-phosphate. Sedoheptulose 7-phosphate + D-Glyceraldehyde 3-phosphate <=> D-Erythrose 4-phosphate + D-Fructose 6-phosphate (R08575, EC 2.2.1.2). Catalysed by transaldolase: ACZ75_25420.
Step 3: Sedoheptulose 7-phosphate + D-Glyceraldehyde 3-phosphate <=> D-Ribose 5-phosphate + D-Xylulose 5-phosphate (R01641, EC 2.2.1.1). Catalysed by transketolase: ACZ75_13230.
Step 4: D-Xylulose 5-phosphate <=> D-Ribulose 5-phosphate. D-Ribulose 5-phosphate <=> D-Xylulose 5-phosphate (R01529, EC 5.1.3.1). Catalysed by ribulose-phosphate 3-epimerase: ACZ75_15400.
Step 5: D-Ribulose 5-phosphate <=> D-Ribose 5-phosphate. D-Ribose 5-phosphate <=> D-Ribulose 5-phosphate (R01056, EC 5.3.1.6). Catalysed by ribose 5-phosphate isomerase A: ACZ75_25500.

Denitrification, nitrate => nitrogen (module M00529, complete in this genome):
Step 1: Nitrate <=> Nitrite. Nitrite + Acceptor + H2O <=> Nitrate + Reduced acceptor (R00798, EC 1.7.99.-). Catalysed by nitrate reductase / nitrite oxidoreductase, alpha subunit: narZ (ACZ75_02410); nitrate reductase / nitrite oxidoreductase, beta subunit: narH (ACZ75_02415); assimilatory nitrate reductase catalytic subunit: ACZ75_21845; nitrate reductase gamma subunit: ACZ75_02425; nitrate reductase (cytochrome): ACZ75_05560; nitrate reductase (cytochrome), electron transfer subunit: ACZ75_05565.
* Alternative to step 1: Nitrate => Nitrite. 2 Ferrocytochrome + Nitrate <=> 2 Ferricytochrome + Nitrite + H2O (R03071, EC 1.9.6.1). Catalysed by nitrate reductase (cytochrome): ACZ75_05560.
Step 2: Nitrite <=> Nitric oxide. Nitric oxide + H2O + Ferricytochrome c <=> Nitrite + Ferrocytochrome c + H+ (R00783, EC 1.7.2.1). Catalysed by nitrite reductase (NO-forming): ACZ75_02345. Alternatively: Nitric oxide + H2O + Oxidized azurin <=> Nitrite + Reduced azurin + H+ (R00785, EC 1.7.2.1). Catalysed by nitrite reductase (NO-forming): ACZ75_02345.
Step 3: Nitric oxide <=> Nitrous oxide. 2 Nitric oxide + 2 Ferrocytochrome c + 2 H+ <=> Nitrous oxide + 2 Ferricytochrome c + H2O (R00294, EC 1.7.2.5). Catalysed by nitric oxide reductase subunit C: ACZ75_05575; nitric oxide reductase subunit B: ACZ75_02360, ACZ75_05580.
Step 4: Nitrous oxide <=> Nitrogen. Nitrogen + 2 Ferricytochrome c + H2O <=> Nitrous oxide + 2 Ferrocytochrome c + 2 H+ (R02804, EC 1.7.2.4). Catalysed by nitrous-oxide reductase: ACZ75_02130.

Assimilatory sulfate reduction, sulfate => H2S (module M00176, complete in this genome):
Step 1: Sulfate <=> Adenylyl sulfate. ATP + Sulfate <=> Diphosphate + Adenylyl sulfate (R00529, EC 2.7.7.4). Catalysed by sulfate adenylyltransferase subunit 1: ACZ75_11375; sulfate adenylyltransferase subunit 2: ACZ75_11370.
Step 2: Adenylyl sulfate <=> 3'-Phosphoadenylyl sulfate. ATP + Adenylyl sulfate <=> ADP + 3'-Phosphoadenylyl sulfate (R00509, EC 2.7.1.25). Catalysed by adenylylsulfate kinase: ACZ75_15750.
Step 3: 3'-Phosphoadenylyl sulfate <=> Sulfite. Thioredoxin + 3'-Phosphoadenylyl sulfate <=> Thioredoxin disulfide + Sulfite + Adenosine 3',5'-bisphosphate (R02021, EC 1.8.4.8). Catalysed by phosphoadenosine phosphosulfate reductase: ACZ75_11365.
Step 4: Sulfite <=> Hydrogen sulfide. Hydrogen sulfide + 3 NADP+ + 3 H2O <=> Sulfite + 3 NADPH + 3 H+ (R00858, EC 1.8.1.2). Catalysed by sulfite reductase (NADPH) flavoprotein alpha-component: ACZ75_25950; sulfite reductase (NADPH) hemoprotein beta-component: ACZ75_11355.

Dissimilatory nitrate reduction, nitrate => ammonia (module M00530, complete in this genome):
Step 1: Nitrate => Nitrite. Reaction R00798 (narZ, narH, ACZ75_21845, ACZ75_02425, ACZ75_05560, ACZ75_05565), as in step 1 of module M00529. Alternatively: Nitrate + Hydroquinone <=> Nitrite + Quinone + H2O (R09497, EC 1.7.5.1). Catalysed by nitrate reductase / nitrite oxidoreductase, alpha subunit: narZ; nitrate reductase / nitrite oxidoreductase, beta subunit: narH; nitrate reductase gamma subunit: ACZ75_02425. Alternatively: Reaction R03071 (ACZ75_05560), as in the alternative to step 1 of module M00529.
Step 2: Nitrite <=> Ammonia. Ammonia + 3 NAD+ + 2 H2O <=> Nitrite + 3 NADH + 3 H+ (R00787, EC 1.7.1.15). Catalysed by nitrite reductase (NADH) large subunit: ACZ75_21830; nitrite reductase (NADH) small subunit: ACZ75_21835.

Phosphate acetyltransferase-acetate kinase pathway, acetyl-CoA => acetate (module M00579, complete in this genome):
Step 1: Acetyl-CoA <=> Acetyl phosphate. Acetyl-CoA + Orthophosphate <=> CoA + Acetyl phosphate (R00230, EC 2.3.1.8). Catalysed by phosphate acetyltransferase: ACZ75_13035.
Step 2: Acetyl phosphate <=> Acetate. ATP + Acetate <=> ADP + Acetyl phosphate (R00315, EC 2.7.2.1). Catalysed by acetate kinase: ACZ75_13030.

Reductive pentose phosphate cycle (Calvin cycle) (module M00165, partly present):
Step 1: CO2 + D-Ribulose 1,5-bisphosphate <=> 3-Phospho-D-glycerate. Reaction R00024. No gene is listed for this step.
Step 2: 3-Phospho-D-glycerate <=> 3-Phospho-D-glyceroyl phosphate. ATP + 3-Phospho-D-glycerate <=> ADP + 3-Phospho-D-glyceroyl phosphate (R01512, EC 2.7.2.3). Catalysed by phosphoglycerate kinase: ACZ75_22080.
Step 3: 3-Phospho-D-glyceroyl phosphate <=> D-Glyceraldehyde 3-phosphate. D-Glyceraldehyde 3-phosphate + Orthophosphate + NAD+ <=> 3-Phospho-D-glyceroyl phosphate + NADH + H+ (R01061, EC 1.2.1.12). Catalysed by glyceraldehyde 3-phosphate dehydrogenase (phosphorylating): gapA (ACZ75_13225).
Step 4: D-Glyceraldehyde 3-phosphate <=> Glycerone phosphate (R01015, EC 5.3.1.1). Catalysed by triosephosphate isomerase (TIM): ACZ75_00595.
Step 5: D-Glyceraldehyde 3-phosphate + Glycerone phosphate <=> D-Fructose 1,6-bisphosphate. D-Fructose 1,6-bisphosphate <=> Glycerone phosphate + D-Glyceraldehyde 3-phosphate (R01068, EC 4.1.2.13). Catalysed by fructose-bisphosphate aldolase, class II: ACZ75_22090.
Step 6: D-Fructose 1,6-bisphosphate <=> D-Fructose 6-phosphate. D-Fructose 1,6-bisphosphate + H2O <=> D-Fructose 6-phosphate + Orthophosphate (R00762, EC 3.1.3.11). Catalysed by fructose-1,6-bisphosphatase I: ACZ75_23970.
Step 7: D-Fructose 6-phosphate + D-Glyceraldehyde 3-phosphate <=> D-Erythrose 4-phosphate + D-Xylulose 5-phosphate. Reaction R01067 (ACZ75_13230), as in step 1 of module M00007.
Step 8: D-Erythrose 4-phosphate + Glycerone phosphate <=> Sedoheptulose 1,7-bisphosphate. Sedoheptulose 1,7-bisphosphate <=> Glycerone phosphate + D-Erythrose 4-phosphate (R01829, EC 4.1.2.13). Catalysed by fructose-bisphosphate aldolase, class II: ACZ75_22090.
Step 9: From the product of step 7: D-Erythrose 4-phosphate + D-Fructose 6-phosphate <=> Sedoheptulose 7-phosphate + D-Glyceraldehyde 3-phosphate. Reaction R08575 (ACZ75_25420), as in step 2 of module M00007.
Step 10: From the product of step 8: Sedoheptulose 1,7-bisphosphate <=> Sedoheptulose 7-phosphate. Reaction R01845. No gene is listed for this step.
Step 11: Sedoheptulose 7-phosphate + D-Glyceraldehyde 3-phosphate <=> D-Ribose 5-phosphate + D-Xylulose 5-phosphate. Reaction R01641 (ACZ75_13230), as in step 3 of module M00007.
Step 12: D-Ribose 5-phosphate <=> D-Ribulose 5-phosphate. Reaction R01056 (ACZ75_25500), as in step 5 of module M00007.
Step 13: From the product of step 11: D-Xylulose 5-phosphate <=> D-Ribulose 5-phosphate. Reaction R01529 (ACZ75_15400), as in step 4 of module M00007.
Step 14: D-Ribulose 5-phosphate <=> D-Ribulose 1,5-bisphosphate. Reaction R01523. No gene is listed for this step.

Pentose phosphate pathway (Pentose phosphate cycle) (module M00004, partly present):
Step 1: beta-D-Glucose 6-phosphate <=> D-Glucono-1,5-lactone 6-phosphate. beta-D-Glucose 6-phosphate + NADP+ <=> D-Glucono-1,5-lactone 6-phosphate + NADPH + H+ (R02736, EC 1.1.1.363, 1.1.1.49). Catalysed by glucose-6-phosphate 1-dehydrogenase: ACZ75_25455. Alternatively: beta-D-Glucose 6-phosphate + NAD+ <=> D-Glucono-1,5-lactone 6-phosphate + NADH + H+ (R10907, EC 1.1.1.363). Catalysed by glucose-6-phosphate 1-dehydrogenase: ACZ75_25455.
Step 2: D-Glucono-1,5-lactone 6-phosphate <=> 6-Phospho-D-gluconate. Reaction R02035. No gene is listed for this step.
Step 3: 6-Phospho-D-gluconate <=> D-Ribulose 5-phosphate. Reaction R01528 or R10221. No gene is listed for this step.
Step 4: D-Ribulose 5-phosphate <=> D-Xylulose 5-phosphate. Reaction R01529 (ACZ75_15400), as in step 4 of module M00007.
Step 5: From the product of step 3: D-Ribulose 5-phosphate <=> D-Ribose 5-phosphate. Reaction R01056 (ACZ75_25500), as in step 5 of module M00007.
Step 6: D-Ribose 5-phosphate + D-Xylulose 5-phosphate <=> Sedoheptulose 7-phosphate + D-Glyceraldehyde 3-phosphate. Reaction R01641 (ACZ75_13230), as in step 3 of module M00007.
Step 7: Sedoheptulose 7-phosphate + D-Glyceraldehyde 3-phosphate <=> D-Erythrose 4-phosphate + D-Fructose 6-phosphate. Reaction R08575 (ACZ75_25420), as in step 2 of module M00007.
Step 8: D-Erythrose 4-phosphate + D-Xylulose 5-phosphate <=> D-Fructose 6-phosphate + D-Glyceraldehyde 3-phosphate. Reaction R01067 (ACZ75_13230), as in step 1 of module M00007.
Step 9: D-Fructose 6-phosphate <=> alpha-D-Glucose 6-phosphate. alpha-D-Glucose 6-phosphate <=> D-Fructose 6-phosphate (R13199, EC 5.3.1.9). Catalysed by glucose-6-phosphate isomerase: ACZ75_25465.
Step 10: alpha-D-Glucose 6-phosphate <=> beta-D-Glucose 6-phosphate (R02739, EC 5.1.3.15, 5.3.1.9). Catalysed by glucose-6-phosphate 1-epimerase: ACZ75_23330; glucose-6-phosphate isomerase: ACZ75_25465.

Reductive citrate cycle (Arnon-Buchanan cycle) (module M00173, partly present):
Step 1: Acetyl-CoA <=> Pyruvate. Reaction R01196 or R10866. No gene is listed for this step.
Step 2: Pyruvate <=> Phosphoenolpyruvate. ATP + Pyruvate + H2O <=> AMP + Phosphoenolpyruvate + Orthophosphate (R00199, EC 2.7.9.2). Catalysed by pyruvate, water dikinase: ACZ75_03700.
Step 3: Phosphoenolpyruvate <=> Oxaloacetate. Orthophosphate + Oxaloacetate <=> H2O + Phosphoenolpyruvate + CO2 (R00345, EC 4.1.1.31). Catalysed by phosphoenolpyruvate carboxylase: ACZ75_09815.
Step 4: Oxaloacetate <=> (S)-Malate. Reaction R00342 (ACZ75_26580), as in step 8 of module M00982.
Step 5: (S)-Malate <=> Fumarate. Reaction R01082 (ACZ75_12935, ACZ75_12300), as in step 7 of module M00982.
Step 6: Fumarate <=> Succinate. Reaction R02164 (ACZ75_26600, sdhB, ACZ75_26590, ACZ75_26595), as in step 6 of module M00982.
Step 7: Succinate <=> Succinyl-CoA. ATP + Succinate + CoA <=> ADP + Orthophosphate + Succinyl-CoA (R00405, EC 6.2.1.5). Catalysed by succinyl-CoA synthetase alpha subunit: ACZ75_22010; succinyl-CoA synthetase beta subunit: sucC (ACZ75_22005).
Step 8: Succinyl-CoA <=> 2-Oxoglutarate. Reaction R01197. No gene is listed for this step.
Step 9: 2-Oxoglutarate <=> Isocitrate. Isocitrate + NADP+ <=> 2-Oxoglutarate + CO2 + NADPH + H+ (R00267, EC 1.1.1.42). Catalysed by isocitrate dehydrogenase: ACZ75_11520.
Step 10: Isocitrate <=> cis-Aconitate. Isocitrate <=> cis-Aconitate + H2O (R01900, EC 4.2.1.3). Catalysed by aconitate hydratase A / 2-methylisocitrate dehydratase: acnA.
Step 11: cis-Aconitate <=> Citrate. Citrate <=> cis-Aconitate + H2O (R01325, EC 4.2.1.3). Catalysed by aconitate hydratase A / 2-methylisocitrate dehydratase: acnA.
Step 12: Citrate <=> (3S)-Citryl-CoA. Reaction R01322. No gene is listed for this step.
Step 13: (3S)-Citryl-CoA <=> Oxaloacetate + Acetyl-CoA. Reaction R00354. No gene is listed for this step.

Phenylacetate degradation, phenylaxetate => acetyl-CoA/succinyl-CoA (module M00878, partly present):
Step 1: Phenylacetic acid <=> Phenylacetyl-CoA. ATP + Phenylacetic acid + CoA <=> AMP + Diphosphate + Phenylacetyl-CoA (R02539, EC 6.2.1.30). Catalysed by phenylacetate-CoA ligase: ACZ75_22660.
Step 2: Phenylacetyl-CoA <=> 2-(1,2-Epoxy-1,2-dihydrophenyl)acetyl-CoA. Phenylacetyl-CoA + Oxygen + NADPH + H+ <=> 2-(1,2-Epoxy-1,2-dihydrophenyl)acetyl-CoA + H2O + NADP+ (R09838, EC 1.14.13.149). Catalysed by ring-1,2-phenylacetyl-CoA epoxidase subunit PaaA: ACZ75_22620; ring-1,2-phenylacetyl-CoA epoxidase subunit PaaB: paaB (ACZ75_22625); ring-1,2-phenylacetyl-CoA epoxidase subunit PaaC: ACZ75_22630; ring-1,2-phenylacetyl-CoA epoxidase subunit PaaD: ACZ75_22635; ring-1,2-phenylacetyl-CoA epoxidase subunit PaaE: ACZ75_22640.
Step 3: 2-(1,2-Epoxy-1,2-dihydrophenyl)acetyl-CoA <=> 2-Oxepin-2(3H)-ylideneacetyl-CoA (R09837, EC 5.3.3.18). Catalysed by 2-(1,2-epoxy-1,2-dihydrophenyl)acetyl-CoA isomerase: ACZ75_22645.
Step 4: 2-Oxepin-2(3H)-ylideneacetyl-CoA <=> 3-Oxo-5,6-dehydrosuberyl-CoA semialdehyde. 2-Oxepin-2(3H)-ylideneacetyl-CoA + H2O <=> 3-Oxo-5,6-dehydrosuberyl-CoA semialdehyde (R09836, EC 3.3.2.12). Catalysed by oxepin-CoA hydrolase / 3-oxo-5,6-dehydrosuberyl-CoA semialdehyde dehydrogenase: ACZ75_22675.
Step 5: 3-Oxo-5,6-dehydrosuberyl-CoA semialdehyde <=> 3-Oxo-5,6-dehydrosuberyl-CoA. 3-Oxo-5,6-dehydrosuberyl-CoA semialdehyde + NADP+ + H2O <=> 3-Oxo-5,6-dehydrosuberyl-CoA + NADPH + H+ (R09820, EC 1.2.1.91). Catalysed by oxepin-CoA hydrolase / 3-oxo-5,6-dehydrosuberyl-CoA semialdehyde dehydrogenase: ACZ75_22675.
Step 6: 3-Oxo-5,6-dehydrosuberyl-CoA <=> 5-Carboxy-2-pentenoyl-CoA. 3-Oxo-5,6-dehydrosuberyl-CoA + CoA <=> 5-Carboxy-2-pentenoyl-CoA + Acetyl-CoA (R09839, EC 2.3.1.223). Catalysed by 2-(1,2-epoxy-1,2-dihydrophenyl)acetyl-CoA isomerase: ACZ75_22645.
Step 7: 5-Carboxy-2-pentenoyl-CoA <=> (3S)-3-Hydroxyadipyl-CoA. Reaction R06942. No gene is listed for this step.
Step 8: (3S)-3-Hydroxyadipyl-CoA <=> 3-Oxoadipyl-CoA. (3S)-3-Hydroxyadipyl-CoA + NAD+ <=> 3-Oxoadipyl-CoA + NADH + H+ (R06941, EC 1.1.1.157). Catalysed by 3-hydroxybutyryl-CoA dehydrogenase: ACZ75_04795, ACZ75_22650.
Step 9: 3-Oxoadipyl-CoA <=> Succinyl-CoA. Succinyl-CoA + Acetyl-CoA <=> CoA + 3-Oxoadipyl-CoA (R00829, EC 2.3.1.16, 2.3.1.174). Catalysed by acetyl-CoA acyltransferase: ACZ75_16100; 3-oxoadipyl-CoA thiolase: ACZ75_22665.

Formaldehyde assimilation, serine pathway (module M00346, partly present):
Step 1: Glycine <=> L-Serine. 5,10-Methylenetetrahydrofolate + Glycine + H2O <=> Tetrahydrofolate + L-Serine (R00945, EC 2.1.2.1). Catalysed by glycine hydroxymethyltransferase: glyA (ACZ75_10665).
Step 2: L-Serine <=> Hydroxypyruvate. Reaction R00588. No gene is listed for this step.
Step 3: Hydroxypyruvate <=> D-Glycerate. D-Glycerate + NAD+ <=> Hydroxypyruvate + NADH + H+ (R01388, EC 1.1.1.29, 1.1.1.81). Catalysed by glycerate dehydrogenase: ACZ75_08360; glyoxylate/hydroxypyruvate reductase: ACZ75_19560.
Step 4: D-Glycerate <=> 2-Phospho-D-glycerate. D-Glycerate + ATP <=> 2-Phospho-D-glycerate + ADP (R08572, EC 2.7.1.165). Catalysed by glycerate 2-kinase: ACZ75_08955, ACZ75_20075.
Step 5: 2-Phospho-D-glycerate <=> Phosphoenolpyruvate. 2-Phospho-D-glycerate <=> Phosphoenolpyruvate + H2O (R00658, EC 4.2.1.11). Catalysed by enolase 1/2/3: eno (ACZ75_25670).
Step 6: Phosphoenolpyruvate <=> Oxaloacetate. Reaction R00345 (ACZ75_09815), as in step 3 of module M00173.
Step 7: Oxaloacetate <=> (S)-Malate. Reaction R00342 (ACZ75_26580), as in step 8 of module M00982.
Step 8: (S)-Malate <=> L-Malyl-CoA. Reaction R01256. No gene is listed for this step.
Step 9: L-Malyl-CoA <=> Glyoxylate. Reaction R00473. No gene is listed for this step.
Step 10: Glyoxylate <=> Glycine. Reaction R00588. No gene is listed for this step.

Entner-Doudoroff pathway, glucose-6P => glyceraldehyde-3P + pyruvate (module M00008, partly present):
Step 1: beta-D-Glucose 6-phosphate <=> D-Glucono-1,5-lactone 6-phosphate. Reaction R02736 (ACZ75_25455), as in step 1 of module M00004.
Step 2: D-Glucono-1,5-lactone 6-phosphate <=> 6-Phospho-D-gluconate. Reaction R02035. No gene is listed for this step.
Step 3: 6-Phospho-D-gluconate <=> 2-Dehydro-3-deoxy-6-phospho-D-gluconate. 6-Phospho-D-gluconate <=> 2-Dehydro-3-deoxy-6-phospho-D-gluconate + H2O (R02036, EC 4.2.1.12). Catalysed by phosphogluconate dehydratase: ACZ75_25470.
Step 4: 2-Dehydro-3-deoxy-6-phospho-D-gluconate <=> D-Glyceraldehyde 3-phosphate + Pyruvate (R05605, EC 4.1.2.14). Catalysed by 2-dehydro-3-deoxyphosphogluconate aldolase / (4S)-4-hydroxy-2-oxoglutarate aldolase: ACZ75_18440, ACZ75_25475.

Dimethylsulfoniopropionate (DMSP) degradation, demethylation pathway, DMSP => methanethiol (module M00990, partly present):
Step 1: S,S-Dimethyl-beta-propiothetin <=> 3-(Methylthio)propanoate. Reaction R10333. No gene is listed for this step.
Step 2: 3-(Methylthio)propanoate <=> 3-(Methylthio)propanoyl-CoA. ATP + 3-(Methylthio)propanoate + CoA <=> AMP + Diphosphate + 3-(Methylthio)propanoyl-CoA (R10820, EC 6.2.1.44). Catalysed by 3-(methylthio)propionyl---CoA ligase: ACZ75_05470, ACZ75_06000.
Step 3: 3-(Methylthio)propanoyl-CoA <=> 3-(Methylthio)acryloyl-CoA. 3-(Methylthio)propanoyl-CoA + Acceptor <=> 3-(Methylthio)acryloyl-CoA + Reduced acceptor (R11130, EC 1.3.99.41). Catalysed by 3-(methylsulfanyl)propanoyl-CoA dehydrogenase: ACZ75_12550, ACZ75_16115.
Step 4: 3-(Methylthio)acryloyl-CoA <=> Methanethiol + Acetaldehyde. Reaction R10936. No gene is listed for this step.

Further reactions:
* Acetyl-CoA <=> Malonyl-CoA. ATP + Acetyl-CoA + HCO3- <=> ADP + Orthophosphate + Malonyl-CoA (R00742, EC 6.4.1.2). Catalysed by acetyl-CoA carboxylase, biotin carboxylase subunit: ACZ75_22985; acetyl-CoA carboxylase carboxyl transferase subunit alpha: ACZ75_05365, ACZ75_08825; acetyl-CoA carboxylase carboxyl transferase subunit beta: ACZ75_26050; acetyl-CoA carboxylase biotin carboxyl carrier protein: ACZ75_22990.
* (S)-3-Hydroxybutanoyl-CoA <=> Acetoacetyl-CoA. (S)-3-Hydroxybutanoyl-CoA + NAD+ <=> Acetoacetyl-CoA + NADH + H+ (R01975, EC 1.1.1.35). Catalysed by 3-hydroxyacyl-CoA dehydrogenase: ACZ75_05995, ACZ75_16110.
* Acetoacetyl-CoA <=> Acetyl-CoA. 2 Acetyl-CoA <=> CoA + Acetoacetyl-CoA (R00238, EC 2.3.1.16, 2.3.1.9). Catalysed by acetyl-CoA C-acetyltransferase: ACZ75_04985, ACZ75_05445, ACZ75_18495, ACZ75_19700; acetyl-CoA acyltransferase: ACZ75_16100.
* Acetoacetyl-CoA <=> (R)-3-Hydroxybutanoyl-CoA. (R)-3-Hydroxybutanoyl-CoA + NADP+ <=> Acetoacetyl-CoA + NADPH + H+ (R01977, EC 1.1.1.36). Catalysed by acetoacetyl-CoA reductase: ACZ75_10115, ACZ75_18490.
* Oxaloacetate + Acetyl-CoA <=> Citrate. Citrate + CoA <=> Acetyl-CoA + H2O + Oxaloacetate (R00351, EC 2.3.3.1, 2.3.3.5). Catalysed by citrate synthase: ACZ75_04515, ACZ75_11500, gltA (ACZ75_26615); 2-methylcitrate synthase: ACZ75_11445.
* Isocitrate <=> Oxalosuccinate. Isocitrate + NADP+ <=> Oxalosuccinate + NADPH + H+ (R01899, EC 1.1.1.42). Catalysed by isocitrate dehydrogenase: ACZ75_11520.
* Oxalosuccinate <=> 2-Oxoglutarate. Oxalosuccinate <=> 2-Oxoglutarate + CO2 (R00268, EC 1.1.1.42). Catalysed by isocitrate dehydrogenase: ACZ75_11520.
* 2-Oxoglutarate <=> L-Glutamate. L-Glutamate + NADP+ + H2O <=> 2-Oxoglutarate + Ammonia + NADPH + H+ (R00248, EC 1.4.1.13, 1.4.1.3). Catalysed by glutamate dehydrogenase (NAD(P)+): ACZ75_09455; glutamate synthase (NADPH) large chain: ACZ75_19780; glutamate synthase (NADPH) small chain: gltD (ACZ75_19785).
* 5-Oxopentanoate <=> Glutarate. 5-Oxopentanoate + NAD+ + H2O <=> Glutarate + NADH + H+ (R02401, EC 1.2.1.20). Catalysed by succinate-semialdehyde dehydrogenase / glutarate-semialdehyde dehydrogenase: gabD (ACZ75_18835).
* Glutarate <=> Glutaryl-CoA. Glutarate + Succinyl-CoA <=> Glutaryl-CoA + Succinate (R13035, EC 2.8.3.-). Catalysed by glutaryl-CoA transferase: ACZ75_12580.
* Glutaryl-CoA <=> Crotonoyl-CoA. Glutaryl-CoA + Electron-transferring flavoprotein <=> Crotonoyl-CoA + Reduced electron-transferring flavoprotein + CO2 (R02488, EC 1.3.8.6). Catalysed by glutaryl-CoA dehydrogenase: ACZ75_22130.
* 4-Methylbenzyl alcohol <=> p-Tolualdehyde. 4-Methylbenzyl alcohol + NAD+ <=> p-Tolualdehyde + NADH + H+ (R05282, EC 1.1.1.90). Catalysed by aryl-alcohol dehydrogenase: ACZ75_18250.
* 2-Methylbenzyl alcohol <=> 2-Methylbenzaldehyde. 2-Methylbenzyl alcohol + NAD+ <=> 2-Methylbenzaldehyde + NADH + H+ (R05348, EC 1.1.1.90). Catalysed by aryl-alcohol dehydrogenase: ACZ75_18250.
* 3-Methylbenzyl alcohol <=> 3-Methylbenzaldehyde. 3-Methylbenzyl alcohol + NAD+ <=> 3-Methylbenzaldehyde + NADH + H+ (R05347, EC 1.1.1.90). Catalysed by aryl-alcohol dehydrogenase: ACZ75_18250.
* Acetate <=> Acetyl-CoA. ATP + Acetate + CoA <=> AMP + Diphosphate + Acetyl-CoA (R00235, EC 6.2.1.1). Catalysed by acetyl-CoA synthetase: ACZ75_12925.
* 10-Formyltetrahydrofolate <=> 5,10-Methenyltetrahydrofolate. 5,10-Methenyltetrahydrofolate + H2O <=> 10-Formyltetrahydrofolate + H+ (R01655, EC 3.5.4.9). Catalysed by methylenetetrahydrofolate dehydrogenase (NADP+) / methenyltetrahydrofolate cyclohydrolase: ACZ75_24500.
* 5,10-Methenyltetrahydrofolate <=> 5,10-Methylenetetrahydrofolate. 5,10-Methylenetetrahydrofolate + NADP+ <=> 5,10-Methenyltetrahydrofolate + NADPH (R01220, EC 1.5.1.5). Catalysed by methylenetetrahydrofolate dehydrogenase (NADP+) / methenyltetrahydrofolate cyclohydrolase: ACZ75_24500.
* 5,10-Methylenetetrahydrofolate <=> 5-Methyltetrahydrofolate. 5-Methyltetrahydrofolate + NAD+ <=> 5,10-Methylenetetrahydrofolate + NADH + H+ (R07168, EC 1.5.1.54). Catalysed by methylenetetrahydrofolate reductase (NADH): ACZ75_17395.
* (2R)-3-Sulfolactate <=> 3-Sulfopyruvate. (2R)-3-Sulfolactate + NAD+ <=> 3-Sulfopyruvate + NADH + H+ (R07136, EC 1.1.1.37). Catalysed by malate dehydrogenase: ACZ75_26580.
* L-Aspartate <=> 4-Phospho-L-aspartate. ATP + L-Aspartate <=> ADP + 4-Phospho-L-aspartate (R00480, EC 2.7.2.4). Catalysed by aspartate kinase: ACZ75_08815.
* 4-Phospho-L-aspartate <=> L-Aspartate 4-semialdehyde. L-Aspartate 4-semialdehyde + Orthophosphate + NADP+ <=> 4-Phospho-L-aspartate + NADPH + H+ (R02291, EC 1.2.1.11). Catalysed by aspartate-semialdehyde dehydrogenase: ACZ75_26010.
* 3-Oxopropanoate <=> Acetyl-CoA. 3-Oxopropanoate + CoA + NAD+ <=> Acetyl-CoA + CO2 + NADH + H+ (R00705, EC 1.2.1.18, 1.2.1.27). Catalysed by malonate-semialdehyde dehydrogenase (acetylating) / methylmalonate-semialdehyde dehydrogenase: ACZ75_07710, ACZ75_13655.
* 3-Oxopropanoate <=> Acetyl-CoA. 3-Oxopropanoate + CoA + NADP+ <=> Acetyl-CoA + CO2 + NADPH + H+ (R00706, EC 1.2.1.18). Catalysed by malonate-semialdehyde dehydrogenase (acetylating) / methylmalonate-semialdehyde dehydrogenase: ACZ75_07710, ACZ75_13655.
* D-Fructose 6-phosphate <=> D-Fructose 1,6-bisphosphate. ATP + D-Fructose 6-phosphate <=> ADP + D-Fructose 1,6-bisphosphate (R00756, EC 2.7.1.11). Catalysed by ATP-dependent phosphofructokinase / diphosphate-dependent phosphofructokinase: ACZ75_21945.
* (S)-Malate <=> Pyruvate + CO2. (S)-Malate + NADP+ <=> Pyruvate + CO2 + NADPH + H+ (R00216, EC 1.1.1.40). Catalysed by malate dehydrogenase (oxaloacetate-decarboxylating)(NADP+): ACZ75_22235.
* 2-Oxo-2,3-dihydrofuran-5-acetate <=> 3-Oxoadipate. 2-Oxo-2,3-dihydrofuran-5-acetate + H2O <=> 3-Oxoadipate (R02991, EC 3.1.1.24). Catalysed by 3-oxoadipate enol-lactonase: ACZ75_15560.
* Benzyl alcohol <=> Benzaldehyde. Benzyl alcohol + NAD+ <=> Benzaldehyde + NADH + H+ (R01763, EC 1.1.1.90). Catalysed by aryl-alcohol dehydrogenase: ACZ75_18250.
* Thiosulfate <=> Tetrathionate. 2 Thiosulfate + 2 Ferricytochrome c <=> Tetrathionate + 2 Ferrocytochrome c (R00029, EC 1.8.2.2). Catalysed by thiosulfate dehydrogenase: ACZ75_05815.
* Acetaldehyde <=> Acetate. Acetaldehyde + NAD+ + H2O <=> Acetate + NADH + H+ (R00710, EC 1.2.1.3). Catalysed by aldehyde dehydrogenase (NAD+): ACZ75_13735.
* Glycolate <=> Glyoxylate. Glycolate + NADP+ <=> Glyoxylate + NADPH + H+ (R00465, EC 1.1.1.79). Catalysed by glyoxylate/hydroxypyruvate reductase: ACZ75_19560.
* Glycolate <=> Glyoxylate. Glycolate + Oxygen <=> Glyoxylate + Hydrogen peroxide (R00475, EC 1.1.3.15). Catalysed by glycolate dehydrogenase FAD-linked subunit: ACZ75_14420; glycolate dehydrogenase FAD-binding subunit: glcE (ACZ75_14415); glycolate dehydrogenase iron-sulfur subunit: glcF (ACZ75_14410).
* Glycolate <=> Glyoxylate. Glycolate + Acceptor <=> Glyoxylate + Reduced acceptor (R00476, EC 1.1.99.14). Catalysed by glycolate dehydrogenase FAD-linked subunit: ACZ75_14420; glycolate dehydrogenase FAD-binding subunit: glcE; glycolate dehydrogenase iron-sulfur subunit: glcF.
* Glycolate <=> Glyoxylate. Glycolate + NAD+ <=> Glyoxylate + NADH + H+ (R00717, EC 1.1.1.29). Catalysed by glycerate dehydrogenase: ACZ75_08360.
* Succinate <=> Succinyl-CoA. Succinyl-CoA + Acetate <=> Acetyl-CoA + Succinate (R10343, EC 2.8.3.18). Catalysed by succinyl-CoA:acetate CoA-transferase: ACZ75_26535.
* Fumarate + Acetoacetate <=> 4-Fumarylacetoacetate. Acetoacetate + Fumarate <=> 4-Fumarylacetoacetate + H2O (R01364, EC 3.7.1.2). Catalysed by fumarylacetoacetate (FAA) hydrolase: ACZ75_00245, ACZ75_25055.
* (S)-Malate <=> Glyoxylate. (S)-Malate + CoA <=> Acetyl-CoA + H2O + Glyoxylate (R00472, EC 2.3.3.9). Catalysed by malate synthase: ACZ75_06925.
* Pyruvate <=> Phosphoenolpyruvate. ATP + Pyruvate <=> ADP + Phosphoenolpyruvate (R00200, EC 2.7.1.40). Catalysed by pyruvate kinase: ACZ75_08960, ACZ75_22085.
* Phosphonoacetaldehyde <=> Acetaldehyde. Phosphonoacetaldehyde + H2O <=> Acetaldehyde + Orthophosphate (R00747, EC 3.11.1.1). Catalysed by phosphonoacetaldehyde hydrolase: ACZ75_00400.
